AGORA2 Acinetobacter baumannii AB 1582 8: Nitrogen metabolism
Organism: Acinetobacter baumannii AB 1582 8
3 reactions and 2 genes.

reaction | equation | compartment | EC | gene rule | PMID
NTRARx: nitrate reductase NADH | H+ + NADH + Nitrate => H2O + NAD+ + Nitrite | cytosol | 1.7.1.1 | 1221245.3.3778_34.peg | -
NTRARy: nitrate reductase NADPH | H+ + NADPH + Nitrate => H2O + NADP+ + Nitrite | cytosol | 1.7.1.3 | 1221245.3.3778_34.peg | -
UGLYCH: Ureidoglycolate hydrolase | H2O + 2 H+ + (-)-Ureidoglycolate => CO2 + glyoxylate + 2 Ammonium | cytosol | 3.5.3.19 | B741_RS0120130 | -

Genes: 1221245.3.3778_34.peg, B741_RS0120130